One subsystem of GCA_051201525.1 (dienerlab/2026_strain_course), a genome-scale metabolic model of an organism or community that the file does not name: 7 reactions and 3 genes.

- 2-Oxoglutarate + L-Aspartate <-> L-Glutamate + Oxaloacetate in the cytosol. L-Aspartate:2-oxoglutarate aminotransferase (EC 2.6.1.1, 2.6.1.57, 2.6.1.27), encoded by CP170812_1_1745 or CP170812_1_2144 or CP170812_1_538.
- 2-Oxoglutarate + L-Phenylalanine <-> L-Glutamate + Phenylpyruvate in the cytosol. L-Phenylalanine:2-oxoglutarate aminotransferase (EC 2.6.1.1, 2.6.1.57, 2.6.1.27), encoded by CP170812_1_1745 or CP170812_1_2144 or CP170812_1_538.
- 2-Oxoglutarate + L-Tyrosine <-> L-Glutamate + p-hydroxyphenylpyruvate in the cytosol. L-Tyrosine:2-oxoglutarate aminotransferase (EC 2.6.1.1, 2.6.1.57, 2.6.1.27), encoded by CP170812_1_1745 or CP170812_1_2144 or CP170812_1_538.
- 2-Oxoglutarate + L-Cysteine <-> L-Glutamate + Mercaptopyruvate in the cytosol. L-Cysteine:2-oxoglutarate aminotransferase (EC 2.6.1.1, 2.6.1.57, 2.6.1.27), encoded by CP170812_1_1745 or CP170812_1_2144 or CP170812_1_538.
- 2-Oxoglutarate + L-Cysteate <-> L-Glutamate + 3-Sulfopyruvate in the cytosol. L-Cysteate:2-oxoglutarate aminotransferase (EC 2.6.1.1, 2.6.1.57, 2.6.1.27), encoded by CP170812_1_1745 or CP170812_1_2144 or CP170812_1_538.
- 2-Oxoglutarate + 3-Sulfinoalanine <-> L-Glutamate + 3-Sulfinopyruvate in the cytosol. 3-Sulfino-L-alanine:2-oxoglutarate aminotransferase (EC 2.6.1.1, 2.6.1.57, 2.6.1.27), encoded by CP170812_1_1745 or CP170812_1_2144 or CP170812_1_538.
- 2-Oxoglutarate + (2S,4R)-2-amino-4-hydroxypentanedioate <-> L-Glutamate + (2R)-2-hydroxy-4-oxopentanedioate in the cytosol. L-erythro-4-Hydroxyglutamate:2-oxoglutarate aminotransferase (EC 2.6.1.1, 2.6.1.57, 2.6.1.27), encoded by CP170812_1_1745 or CP170812_1_2144 or CP170812_1_538.

Subsystem: L-aspartate biosynthesis